formaldehyde oxidation I in an organism or community that the file does not name
Subsystem of C_symbiosum (DriesClose/Validation-PaRMMoSaHN), a genome-scale metabolic model of an organism or community that the file does not name. It holds 8 reactions and 3 genes.

1. D-glucose-6-phosphate aldose-ketose-isomerase, EC 5.3.1.9
   D-glucose-6-phosphate ⇌ D-fructose-6-phosphate  (cytosol)
   Genes: NOEMGP_13320

2. beta-D-Glucose 6-phosphate ketol-isomerase, EC 5.3.1.9
   beta-D-Glucose 6-phosphate ⇌ D-fructose-6-phosphate  (cytosol)
   Genes: NOEMGP_13320

3. D-glucose-6-phosphate:NADP+ 1-oxidoreductase, EC 1.1.1.49
   NADP + D-glucose-6-phosphate ⇌ H+ + NADPH + 6-phospho-D-glucono-1-5-lactone  (cytosol)
   Genes: NOEMGP_11825

4. 6-Phospho-D-glucono-1,5-lactone lactonohydrolase, EC 3.1.1.31
   H2O + 6-phospho-D-glucono-1-5-lactone → H+ + 6-Phospho-D-gluconate  (cytosol)
   Genes: NOEMGP_11955

5. beta-D-Glucose-6-phosphate:NADP+ 1-oxoreductase, EC 1.1.1.49
   NADP + beta-D-Glucose 6-phosphate ⇌ H+ + NADPH + 6-phospho-D-glucono-1-5-lactone  (cytosol)
   Genes: NOEMGP_11825

6. D-glucose-6-phosphate:NADP+ 1-oxidoreductase, EC 1.1.1.49
   NADP + 6-O-phosphonato-alpha-D-glucopyranose ⇌ H+ + NADPH + 6-phospho-D-glucono-1-5-lactone  (cytosol)
   Genes: NOEMGP_11825

7. alpha-D-Glucose 6-phosphate ketol-isomerase, EC 5.3.1.9
   D-glucose-6-phosphate ⇌ beta-D-Glucose 6-phosphate  (cytosol)
   Genes: NOEMGP_13320

8. alpha-D-Glucose 6-phosphate ketol-isomerase, EC 5.3.1.9
   6-O-phosphonato-alpha-D-glucopyranose ⇌ 6-O-phosphonato-beta-D-fructofuranose  (cytosol)
   Genes: NOEMGP_13320